Psychrobacter_sp__S10_bc08__testmultiplegenomes_RAST_fbamodel_SEED_model (TheMEMOLab/SalmonMicrobialGenomeAtlas_SMGA): superpathway of chorismate metabolism
Organism: Psychrobacter sp.
4 reactions and 3 genes.
The model file names no subsystems; reactions are grouped by the subsystem or pathway that their identifiers have in BiGG, VMH, KEGG or MetaCyc, so a group may be only a fragment of its pathway.

1. 5 demethylubiquinone 8 methyltransferase (rxn08353_c0), EC 2.1.1.64
   S-Adenosyl-L-methionine + 2-Octaprenyl-3-methyl-5-hydroxy-6-methoxy-1,4-benzoquinol <=> S-Adenosyl-homocysteine + H+ + Ubiquinol-8  (cytosol_0)
   Genes: Psychrobacter_sp._S10_bc08__testmultiplegenomes.RAST.CDS.658

2. 2-Octaprenyl-6-methoxy-benzoquinol methylase (rxn09039_c0), EC 2.1.1.201
   S-Adenosyl-L-methionine + 2-Octaprenyl-6-methoxy-1,4-benzoquinol <=> S-Adenosyl-homocysteine + H+ + 2-Octaprenyl3-methyl-6-methoxy- 1,4-benzoquinol  (cytosol_0)
   Genes: Psychrobacter_sp._S10_bc08__testmultiplegenomes.RAST.CDS.1738

3. GTP 7,8-8,9-dihydrolase (rxn00299_c0), EC 3.5.4.16
   H2O + GTP => Formate + H+ + 7,8-Dihydroneopterin 3'-triphosphate  (cytosol_0)
   Genes: Psychrobacter_sp._S10_bc08__testmultiplegenomes.RAST.CDS.2180

4. 1,4-dihydroxy-2-naphthoate octaprenyltransferase (rxn08333_c0), EC 2.5.1.74
   1-4-Dihydroxy-2-naphthoate + Farnesylfarnesylgeraniol => PPi + 2-Demethylmenaquinol 8 + CO2  (cytosol_0)
   Genes: unknown gene

Genes: Psychrobacter_sp._S10_bc08__testmultiplegenomes.RAST.CDS.658, Psychrobacter_sp._S10_bc08__testmultiplegenomes.RAST.CDS.2180, Psychrobacter_sp._S10_bc08__testmultiplegenomes.RAST.CDS.1738